One subsystem of Lactobacillus rhamnosus strain Lrh38 (Tjmoutinho/Lactobacillus), a genome-scale metabolic model of Lacticaseibacillus rhamnosus: 12 reactions and 13 genes.
The model file names no subsystems; reactions are grouped by the subsystem or pathway that their identifiers have in BiGG, VMH, KEGG or MetaCyc, so a group may be only a fragment of its pathway.

- H2O + NADP + 4-Oxobutanoate => NADPH + Succinate + 2 H+ in the cytosol. Succinate-semialdehyde:NADP+ oxidoreductase (EC 1.2.1.16, 1.2.1.79), encoded by 47715_._279_._peg_._2419.
- H2O + N-Acetyl-L-aspartate <=> Acetate + L-Aspartate in the cytosol. N-Acetyl-L-aspartate amidohydrolase (EC 3.5.1.15), encoded by 47715_._279_._peg_._312.
- 2-Oxoglutarate + L-Aspartate <=> L-Glutamate + Oxaloacetate in the cytosol. L-Aspartate:2-oxoglutarate aminotransferase (EC 2.6.1.1), encoded by 47715_._279_._peg_._1151 or 47715_._279_._peg_._602.
- ATP + NH3 + L-Glutamate => ADP + Phosphate + L-Glutamine + H+ in the cytosol. L-Glutamate:ammonia ligase (ADP-forming) (EC 6.3.1.2), encoded by 47715_._279_._peg_._2878.
- NADP + 2 L-Glutamate <=> NADPH + 2-Oxoglutarate + L-Glutamine + H+ in the cytosol. L-Glutamate:NADP+ oxidoreductase (transaminating) (EC 1.4.1.13), encoded by 47715_._279_._peg_._783 and 47715_._279_._peg_._784.
- H2O + NADP + L-Glutamate <=> NADPH + NH3 + 2-Oxoglutarate + H+ in the cytosol. L-Glutamate:NADP+ oxidoreductase (deaminating) (EC 1.4.1.3, 1.4.1.4), encoded by 47715_._279_._peg_._1854.
- ATP + L-Aspartate + Citrulline <=> PPi + AMP + 2 H+ + L-Argininosuccinate in the cytosol. L-Citrulline:L-aspartate ligase (AMP-forming) (EC 6.3.4.5), encoded by 47715_._279_._peg_._257.
- L-Argininosuccinate <=> L-Arginine + Fumarate in the cytosol. 2-(Nomega-L-arginino)succinate arginine-lyase (fumarate-forming) (EC 4.3.2.1), encoded by 47715_._279_._peg_._256.
- L-Aspartate <=> NH3 + Fumarate in the cytosol. L-Aspartate ammonia-lyase (EC 3.5.1.38, 4.3.1.1), encoded by 47715_._279_._peg_._1114.
- H2O + NAD + 4-Oxobutanoate => NADH + Succinate + 2 H+ in the cytosol. Succinate-semialdehyde:NAD+ oxidoreductase (EC 1.2.1.16, 1.2.1.24), encoded by 47715_._279_._peg_._2419.
- H2O + 2 ATP + CO2 + NH3 <=> 2 ADP + Phosphate + 3 H+ + Carbamoylphosphate in the cytosol. Carbon-dioxide:ammonia ligase (ADP-forming,carbamate-phosphorylating) (EC 6.3.4.16, 6.3.4.16-), encoded by 47715_._279_._peg_._768.
- H2O + L-Asparagine => NH3 + L-Aspartate in the cytosol. L-Asparagine amidohydrolase (EC 3.5.1.1, 3.5.1.38), encoded by 47715_._279_._peg_._2449.

Subsystem: Alanine, aspartate and glutamate metabolism